One subsystem of AGORA2 Helicobacter pylori Lithuania75, a genome-scale metabolic model of Helicobacter pylori Lithuania75, version 2.01: 12 reactions and 13 genes.
Reactions are grouped by the subsystem they have in other AGORA2 strains.

1. Erythrose 4-phosphate dehydrogenase, EC 1.2.1.72
   D-Erythrose 4-phosphate + Water + Nicotinamide adenine dinucleotide <-> 4-Phospho-D-erythronate + 2 proton + Nicotinamide adenine dinucleotide - reduced  (cytoplasm)
   Genes: 907237.3.1348.peg or 907237.3.939.peg

2. Erythronate 4-phosphate (4per) dehydrogenase, EC 1.1.1.290
   4-Phospho-D-erythronate + Nicotinamide adenine dinucleotide <-> proton + Nicotinamide adenine dinucleotide - reduced + 2-Oxo-3-hydroxy-4-phosphobutanoate  (cytoplasm)
   Genes: 907237.3.101_4.peg or 907237.3.1046_4.peg

3. O-Phospho-4-hydroxy-L-threonine:2-oxoglutarate aminotransferase, EC 2.6.1.52
   L-glutamate + 2-Oxo-3-hydroxy-4-phosphobutanoate <-> 2-Oxoglutarate + O-Phospho-4-hydroxy-L-threonine  (cytoplasm)
   Genes: 907237.3.741.peg

4. 4-Hydroxy-L-threonine synthase, EC 4.2.3.1
   Water + O-Phospho-4-hydroxy-L-threonine -> 4-Hydroxy-L-threonine + hydrogenphosphate  (cytoplasm)
   Genes: HPLT_RS00505 or WP_001117353.1

5. NAD-dependent threonine 4-phosphate dehydrogenase, EC 1.1.1.262
   Nicotinamide adenine dinucleotide + O-Phospho-4-hydroxy-L-threonine <-> 2-Amino-3-oxo-4-phosphonooxybutyrate + proton + Nicotinamide adenine dinucleotide - reduced  (cytoplasm)
   Genes: 907237.3.1635_6.peg

6. 4-hydroxythreonine-4-phosphate dehydrogenase, EC 1.1.1.262
   2-Amino-3-oxo-4-phosphonooxybutyrate + proton -> 3-Amino-2-oxopropyl phosphate + Carbon dioxide  (cytoplasm)
   Genes: WP_001075076.1 or HPLT_RS07870

7. pyridoxine 5-phosphate synthase, EC 2.6.99.2
   3-Amino-2-oxopropyl phosphate + 1-deoxy-D-xylulose 5-phosphate -> 2 Water + proton + Pyridoxine 5-phosphate + hydrogenphosphate  (cytoplasm)
   Genes: 907237.3.1634.peg

8. 4-(phosphonooxy)threonine:NAD oxidoreductase
   Nicotinamide adenine dinucleotide + O-Phospho-4-hydroxy-L-threonine <-> 3-Amino-2-oxopropyl phosphate + Carbon dioxide + Nicotinamide adenine dinucleotide - reduced  (cytoplasm)
   Genes: WP_001075076.1 or HPLT_RS07870

9. Pyridoxine biosynthesis glutamine amidotransferase, EC 2.4.2.-
   Glyceraldehyde 3-phosphate + L-glutamine + D-ribulose 5-phosphate(2-) -> L-glutamate + 3 Water + proton + hydrogenphosphate + Pyridoxal 5-phosphate  (cytoplasm)

10. Pyridoxamine Kinase, EC 2.7.1.35
   ATP + Pyridoxamine -> ADP + proton + Pyridoxamine 5-phosphate  (cytoplasm)
   Genes: HPLT_RS02005 or WP_000261712.1

11. Pyridoxal Kinase, EC 2.7.1.35
   ATP + Pyridoxal -> ADP + proton + Pyridoxal 5-phosphate  (cytoplasm)
   Genes: WP_000261712.1 or HPLT_RS02005

12. Pyridoxine Kinase, EC 2.7.1.35
   ATP + Pyridoxine -> ADP + proton + Pyridoxine 5-phosphate  (cytoplasm)
   Genes: WP_000261712.1 or HPLT_RS02005

Subsystem: Vitamin B6 metabolism